Glutamate metabolism in Aliivibrio salmonicida
Subsystem of Aliivibrio_salmonicida_A_A25_bc69_testmultiplegenomes (TheMEMOLab/SalmonMicrobialGenomeAtlas_SMGA), a genome-scale metabolic model of Aliivibrio salmonicida. It holds 10 reactions and 14 genes.

- D-Glutamate <=> L-glutamate in the cytosol. glutamate racemase (EC 5.1.1.3), encoded by Aliivibrio_salmonicida_A_A25_bc69__testmultiplegenomes.RAST.CDS.2707.
- 2-Oxoglutarate + L-alanine <=> L-glutamate + Pyruvate in the cytosol. L-Alanine Transaminase (EC 2.6.1.2), encoded by Aliivibrio_salmonicida_A_A25_bc69__testmultiplegenomes.RAST.CDS.904.
- ATP + L-glutamate + Ammonium => ADP + L-glutamine + H+ + phosphate in the cytosol. Glutamine Synthetase (EC 6.3.1.2), encoded by Aliivibrio_salmonicida_A_A25_bc69__testmultiplegenomes.RAST.CDS.90.
- L-glutamine + H2O => L-glutamate + Ammonium in the cytosol. glutaminase (EC 1.4.1.13, 1.4.7.1, 3.5.1.2), encoded by Aliivibrio_salmonicida_A_A25_bc69__testmultiplegenomes.RAST.CDS.418 or Aliivibrio_salmonicida_A_A25_bc69__testmultiplegenomes.RAST.CDS.470 or Aliivibrio_salmonicida_A_A25_bc69__testmultiplegenomes.RAST.CDS.469.
- L-glutamate + H+ => 4-Aminobutanoate + CO2 in the cytosol. Glutamate Decarboxylase (EC 4.1.1.15), encoded by Aliivibrio_salmonicida_A_A25_bc69__testmultiplegenomes.RAST.CDS.1721 or Aliivibrio_salmonicida_A_A25_bc69__testmultiplegenomes.RAST.CDS.1928.
- L-glutamate + H2O + NAD+ => 2-Oxoglutarate + H+ + NADH + Ammonium in the cytosol. glutamate dehydrogenase (NAD) (EC 1.4.1.2, 1.4.1.3, 1.4.1.4), encoded by Aliivibrio_salmonicida_A_A25_bc69__testmultiplegenomes.RAST.CDS.1463.
- L-glutamate + H2O + NADP+ <=> 2-Oxoglutarate + H+ + NADPH + Ammonium in the cytosol. glutamate dehydrogenase (NADP) (EC 1.4.1.13, 1.4.1.3, 1.4.1.4), encoded by (Aliivibrio_salmonicida_A_A25_bc69__testmultiplegenomes.RAST.CDS.1061 or Aliivibrio_salmonicida_A_A25_bc69__testmultiplegenomes.RAST.CDS.2409 or Aliivibrio_salmonicida_A_A25_bc69__testmultiplegenomes.RAST.CDS.1612) or Aliivibrio_salmonicida_A_A25_bc69__testmultiplegenomes.RAST.CDS.2410.
- 2 L-glutamate + NADP+ <=> 2-Oxoglutarate + L-glutamine + H+ + NADPH in the cytosol. L-Glutamate:NADP+ oxidoreductase (transaminating), encoded by (Aliivibrio_salmonicida_A_A25_bc69__testmultiplegenomes.RAST.CDS.2409 or Aliivibrio_salmonicida_A_A25_bc69__testmultiplegenomes.RAST.CDS.1612 or Aliivibrio_salmonicida_A_A25_bc69__testmultiplegenomes.RAST.CDS.1061) and Aliivibrio_salmonicida_A_A25_bc69__testmultiplegenomes.RAST.CDS.2410.
- 1-Pyrroline-5-carboxylate + 2 H2O + NADP+ <=> L-glutamate + H+ + NADPH in the cytosol. (S)-1-pyrroline-5-carboxylate:NADP+ oxidoreductase, encoded by Aliivibrio_salmonicida_A_A25_bc69__testmultiplegenomes.RAST.CDS.4122.
- L-Glutamate 5-semialdehyde + H2O + NAD+ => L-glutamate + 2 H+ + NADH in the cytosol. 1-pyrroline-5-carboxylate dehydrogenase (EC 1.2.1.88, 1.5.1.12), encoded by Aliivibrio_salmonicida_A_A25_bc69__testmultiplegenomes.RAST.CDS.4122.